One subsystem of AGORA2 Escherichia coli KTE21, a genome-scale metabolic model of Escherichia coli KTE21, version 2.01: 6 reactions and 8 genes.

1. Carnityl-CoA dehydratse, EC 4.2.1.149
   L-Carnitinyl-CoA <=> crotonobetainyl-CoA + H2O  (cytosol)
   Genes: WE9_RS24830 or WP_001520451.1

2. 2,3-dihydroxybenzoate adenylate synthase, EC 2.7.7.58
   2,3-Dihydroxybenzoate + ATP + H+ => (2,3-Dihydroxybenzoyl)adenylate + Diphosphate  (cytosol)
   Genes: WE9_RS06275

3. Protein arginine iminohydrolase
   L-Arginyl-Protein + H2O + H+ <=> Ammonium + Protein L-citrulline  (cytosol)
   Genes: WE9_RS09130

4. NADPH protein-disulfide oxidoreductase
   NADP+ + Protein dithiol <=> H+ + NADPH + Protein disulfide  (cytosol)
   Genes: WE9_RS07420

5. triphosphoribosyl-dephospho-CoA synthase
   ATP + Dephospho-CoA + H+ <=> Adenine + 2-(5-triphosphoribosyl)-3-dephospho-CoA  (cytosol)
   Genes: WP_001295473.1 or WE9_RS18800

6. Peptide-methionine thioredoxin-disulfide S-oxidoreductase
   H2O + Peptide-L-methionine + Oxidized thioredoxin <=> Peptide-L-methionine (R)-S-oxide + Reduced thioredoxin  (cytosol)
   Genes: WE9_RS22765

Genes: WE9_RS24830, WP_001520451.1, WE9_RS06275, WE9_RS09130, WE9_RS07420, WP_001295473.1, WE9_RS18800, WE9_RS22765

Subsystem: Others